bin31_SPAdes_re-assembly_contigs.fa_assembly.RAST.mdl (vicru93/Community-scale-metabolic-modelling-in-AD): Alanine, aspartate and glutamate metabolism
Organism: an organism or community that the file does not name
15 reactions and 49 genes.
The model file names no subsystems; reactions are grouped by the subsystem or pathway that their identifiers have in BiGG, VMH, KEGG or MetaCyc, so a group may be only a fragment of its pathway.

1. Carbon-dioxide:ammonia ligase (ADP-forming,carbamate-phosphorylating) (rxn00113_c0), EC 6.3.4.16
   H2O + 2 ATP + CO2 + NH3 → 2 ADP + Phosphate + 3 H+ + Carbamoylphosphate  (cytosol)
   Genes: bin31_SPAdes_re-assembly_contigs.fa_assembly.RAST.CDS.1816_mRNA and bin31_SPAdes_re-assembly_contigs.fa_assembly.RAST.CDS.1816

2. (S)-1-pyrroline-5-carboxylate:NADP+ oxidoreductase (rxn00504_c0), EC 1.5.1.12
   2 H2O + NADP + 1-Pyrroline-5-carboxylate ⇌ NADPH + L-Glutamate + H+  (cytosol)
   Genes: bin31_SPAdes_re-assembly_contigs.fa_assembly.RAST.CDS.1791

3. L-Alanine:2-oxoglutarate aminotransferase (rxn00191_c0), EC 2.6.1.2
   2-Oxoglutarate + L-Alanine ⇌ Pyruvate + L-Glutamate  (cytosol)
   Genes: bin31_SPAdes_re-assembly_contigs.fa_assembly.RAST.CDS.1162 and bin31_SPAdes_re-assembly_contigs.fa_assembly.RAST.CDS.2360 and bin31_SPAdes_re-assembly_contigs.fa_assembly.RAST.CDS.1162_mRNA and bin31_SPAdes_re-assembly_contigs.fa_assembly.RAST.CDS.2360_mRNA

4. L-glutamine:D-fructose-6-phosphate isomerase (deaminating) (rxn00555_c0), EC 2.6.1.16
   L-Glutamine + D-fructose-6-phosphate ⇌ L-Glutamate + D-Glucosamine phosphate  (cytosol)
   Genes: bin31_SPAdes_re-assembly_contigs.fa_assembly.RAST.CDS.2001 and bin31_SPAdes_re-assembly_contigs.fa_assembly.RAST.CDS.2001_mRNA and bin31_SPAdes_re-assembly_contigs.fa_assembly.RAST.CDS.1743 and bin31_SPAdes_re-assembly_contigs.fa_assembly.RAST.CDS.1743_mRNA

5. L-Glutamate:ammonia ligase (ADP-forming) (rxn00187_c0), EC 6.3.1.2
   ATP + NH3 + L-Glutamate → ADP + Phosphate + L-Glutamine + H+  (cytosol)
   Genes: bin31_SPAdes_re-assembly_contigs.fa_assembly.RAST.CDS.2361_mRNA and bin31_SPAdes_re-assembly_contigs.fa_assembly.RAST.CDS.1809 and bin31_SPAdes_re-assembly_contigs.fa_assembly.RAST.CDS.2361 and bin31_SPAdes_re-assembly_contigs.fa_assembly.RAST.CDS.1809_mRNA

6. L-Glutamine amidohydrolase (rxn00189_c0), EC 6.3.5.4, 3.5.1.38, 3.5.1.2, 6.3.5.5
   H2O + L-Glutamine → NH3 + L-Glutamate  (cytosol)
   Genes: bin31_SPAdes_re-assembly_contigs.fa_assembly.RAST.CDS.2367 and bin31_SPAdes_re-assembly_contigs.fa_assembly.RAST.CDS.1086 and bin31_SPAdes_re-assembly_contigs.fa_assembly.RAST.CDS.1085 and bin31_SPAdes_re-assembly_contigs.fa_assembly.RAST.CDS.1104 and bin31_SPAdes_re-assembly_contigs.fa_assembly.RAST.CDS.102 and bin31_SPAdes_re-assembly_contigs.fa_assembly.RAST.CDS.102_mRNA and bin31_SPAdes_re-assembly_contigs.fa_assembly.RAST.CDS.1085_mRNA and bin31_SPAdes_re-assembly_contigs.fa_assembly.RAST.CDS.1086_mRNA

7. L-Glutamate:NADP+ oxidoreductase (deaminating) (rxn00184_c0), EC 1.4.1.3, 1.4.1.4
   H2O + NADP + L-Glutamate ⇌ NADPH + NH3 + 2-Oxoglutarate + H+  (cytosol)
   Genes: (bin31_SPAdes_re-assembly_contigs.fa_assembly.RAST.CDS.668_mRNA and bin31_SPAdes_re-assembly_contigs.fa_assembly.RAST.CDS.668) or (bin31_SPAdes_re-assembly_contigs.fa_assembly.RAST.CDS.1789 and bin31_SPAdes_re-assembly_contigs.fa_assembly.RAST.CDS.1789_mRNA) or (bin31_SPAdes_re-assembly_contigs.fa_assembly.RAST.CDS.1053_mRNA and bin31_SPAdes_re-assembly_contigs.fa_assembly.RAST.CDS.1505 and bin31_SPAdes_re-assembly_contigs.fa_assembly.RAST.CDS.1788_mRNA and bin31_SPAdes_re-assembly_contigs.fa_assembly.RAST.CDS.2042 and bin31_SPAdes_re-assembly_contigs.fa_assembly.RAST.CDS.1505_mRNA and bin31_SPAdes_re-assembly_contigs.fa_assembly.RAST.CDS.1053 and bin31_SPAdes_re-assembly_contigs.fa_assembly.RAST.CDS.1788 and bin31_SPAdes_re-assembly_contigs.fa_assembly.RAST.CDS.2042_mRNA)

8. L-Aspartate:2-oxoglutarate aminotransferase (rxn00260_c0), EC 2.6.1.1
   2-Oxoglutarate + L-Aspartate ⇌ L-Glutamate + Oxaloacetate  (cytosol)
   Genes: bin31_SPAdes_re-assembly_contigs.fa_assembly.RAST.CDS.552_mRNA and bin31_SPAdes_re-assembly_contigs.fa_assembly.RAST.CDS.552

9. L-Glutamate:NADP+ oxidoreductase (transaminating) (rxn00085_c0), EC 1.4.1.13
   NADP + 2 L-Glutamate ⇌ NADPH + 2-Oxoglutarate + L-Glutamine + H+  (cytosol)
   Genes: bin31_SPAdes_re-assembly_contigs.fa_assembly.RAST.CDS.1053_mRNA and bin31_SPAdes_re-assembly_contigs.fa_assembly.RAST.CDS.1505 and bin31_SPAdes_re-assembly_contigs.fa_assembly.RAST.CDS.1789_mRNA and bin31_SPAdes_re-assembly_contigs.fa_assembly.RAST.CDS.1788_mRNA and bin31_SPAdes_re-assembly_contigs.fa_assembly.RAST.CDS.2042 and bin31_SPAdes_re-assembly_contigs.fa_assembly.RAST.CDS.1505_mRNA and bin31_SPAdes_re-assembly_contigs.fa_assembly.RAST.CDS.1053 and bin31_SPAdes_re-assembly_contigs.fa_assembly.RAST.CDS.1789 and bin31_SPAdes_re-assembly_contigs.fa_assembly.RAST.CDS.1788 and bin31_SPAdes_re-assembly_contigs.fa_assembly.RAST.CDS.2042_mRNA

10. L-Aspartic acid:oxygen oxidoreductase (deaminating) (rxn00262_c0), EC 1.4.3.16, 1.4.3.2
   H2O + O2 + L-Aspartate → NH3 + H2O2 + Oxaloacetate  (cytosol)
   Genes: bin31_SPAdes_re-assembly_contigs.fa_assembly.RAST.CDS.1414 and bin31_SPAdes_re-assembly_contigs.fa_assembly.RAST.CDS.1414_mRNA

11. L-Aspartate:ammonia ligase (AMP-forming) (rxn00340_c0), EC 6.3.5.4, 6.3.1.1
   ATP + NH3 + L-Aspartate → PPi + AMP + 2 H+ + L-Asparagine  (cytosol)
   Genes: bin31_SPAdes_re-assembly_contigs.fa_assembly.RAST.CDS.472 and bin31_SPAdes_re-assembly_contigs.fa_assembly.RAST.CDS.472_mRNA

12. L-Asparagine amidohydrolase (rxn00342_c0), EC 3.5.1.1, 3.5.1.38
   H2O + L-Asparagine → NH3 + L-Aspartate  (cytosol)
   Genes: (bin31_SPAdes_re-assembly_contigs.fa_assembly.RAST.CDS.1680 and bin31_SPAdes_re-assembly_contigs.fa_assembly.RAST.CDS.1680_mRNA) or (bin31_SPAdes_re-assembly_contigs.fa_assembly.RAST.CDS.766_mRNA and bin31_SPAdes_re-assembly_contigs.fa_assembly.RAST.CDS.766)

13. aspartate racemase (rxn00348_c0), EC 5.1.1.13
   L-Aspartate ⇌ D-Aspartate  (cytosol)
   Genes: bin31_SPAdes_re-assembly_contigs.fa_assembly.RAST.CDS.2355 and bin31_SPAdes_re-assembly_contigs.fa_assembly.RAST.CDS.2355_mRNA

14. L-Citrulline:L-aspartate ligase (AMP-forming) (rxn01434_c0), EC 6.3.4.5
   ATP + L-Aspartate + Citrulline → PPi + AMP + 2 H+ + L-Argininosuccinate  (cytosol)
   Genes: bin31_SPAdes_re-assembly_contigs.fa_assembly.RAST.CDS.1453_mRNA and bin31_SPAdes_re-assembly_contigs.fa_assembly.RAST.CDS.1453

15. 2-(Nomega-L-arginino)succinate arginine-lyase (fumarate-forming) (rxn00802_c0), EC 4.3.2.1
   L-Argininosuccinate → L-Arginine + Fumarate  (cytosol)